Path2Models BMID000000140446: Carotenoid biosynthesis
Organism: Anaeromyxobacter sp. (strain Fw109-5)
5 reactions and 3 genes.
The model assigns no subsystems; reactions are grouped by the KEGG pathway of their KEGG reaction, so a group may be only a fragment of its pathway. Arrows are two-way because the pipeline did not curate directions.

1. Geranylgeranyl-diphosphate:geranylgeranyl-diphosphate geranylgeranyltransferase, EC 2.5.1.32, 2.5.1.99
   2 Geranylgeranyl diphosphate <=> diphosphate(3-) + (1R,2R,3R)-prephytoene diphosphate  (intracellular)
   Genes: Anae109_4080

2. prephytoene diphosphate:geranylgeranyl-diphosphate geranylgeranyltransferase, EC 2.5.1.32
   diphosphate(3-) + 15-cis-phytoene <=> (1R,2R,3R)-prephytoene diphosphate  (intracellular)
   Genes: Anae109_4080

3. prephytoene diphosphate:geranylgeranyl-diphosphate geranylgeranyltransferase, EC 2.5.1.32, 2.5.1.99
   diphosphate(3-) + all-trans-phytoene <=> (1R,2R,3R)-prephytoene diphosphate  (intracellular)
   Genes: Anae109_4080 or MetaCyc_GHMT_4133_MONOMER

4. farnesyl-diphosphate:farnesyl-diphosphate farnesyltransferase, EC 2.5.1.-, 2.5.1.103, 2.5.1.21, 2.5.1.96
   2 Farnesyl diphosphate <=> diphosphate(3-) + presqualene diphosphate  (intracellular)
   Genes: MetaCyc_GHMT_4133_MONOMER

5. 7,9,7',9'-tetracis-lycopene cis-trans-isomerase, EC 5.2.1.13
   lycopene <=> 7,7',9,9'-tetra-cis-lycopene  (intracellular)
   Genes: Anae109_4081